# Nitrotoluene degradation - Acinetobacter baumannii TCDC-AB0715
KEGG pathway abd00633
Organism: Acinetobacter baumannii TCDC-AB0715 (Prokaryotes > Bacteria > other Gammaproteobacteria > Acinetobacter)
Projected from a reference pathway through KEGG orthologs, so not all of it need apply to this organism.
Class: Metabolism > Xenobiotics biodegradation and metabolism

[Reactions]
Trinitrotoluene => 4-Hydroxylamino-2,6-dinitrotoluene. Trinitrotoluene + 2 NADPH + 2 H+ <=> 4-Hydroxylamino-2,6-dinitrotoluene + 2 NADP+ + H2O (R08014, EC 1.-.-.-). Catalysed by nitroreductase / dihydropteridine reductase: ABTW07_2503.
Trinitrotoluene => 4-Hydroxylamino-2,6-dinitrotoluene. Trinitrotoluene + 2 NADH + 2 H+ <=> 4-Hydroxylamino-2,6-dinitrotoluene + 2 NAD+ + H2O (R08017, EC 1.-.-.-). Catalysed by nitroreductase / dihydropteridine reductase: ABTW07_2503.
Trinitrotoluene => 2-Hydroxylamino-4,6-dinitrotoluene. Trinitrotoluene + 2 NADH + 2 H+ <=> 2-Hydroxylamino-4,6-dinitrotoluene + 2 NAD+ + H2O (R08042, EC 1.-.-.-). Catalysed by nitroreductase / dihydropteridine reductase: ABTW07_2503.

[Compounds on the reference map, across all species]
4-Cresol; (S)-Methylmalonate semialdehyde; 2,4-Dinitrotoluene; 2,4-Diaminotoluene; Trinitrotoluene; 4-Hydroxylamino-2,6-dinitrotoluene; 2-Hydroxylamino-4,6-dinitrotoluene; 4-Amino-2,6-dinitrotoluene; 2-Amino-4,6-dinitrotoluene; 2,4-Diamino-6-nitrotoluene; 2,6-Diamino-4-nitrotoluene; 2-Amino-4-nitrotoluene; 2,4-Diamino-6-hydroxylaminotoluene; 2,4,6-Triaminotoluene; 2,4,6-Trihydroxytoluene; 2,4-Dihydroxylamino-6-nitrotoluene; 4-Amino-2-hydroxylamino-6-nitrotoluene; 4,4',6,6'-Tetranitro-2,2'-azoxytoluene; 2,4',6,6'-Tetranitro-2',4-azoxytoluene; 2,2',6,6'-Tetranitro-4,4'-azoxytoluene; 2-Amino-5-hydroxyl-4-hydroxylamino-6-nitrotoluene; 4-Acetamido-2-amino-6-nitrotoluene; 4-Methyl-5-nitrocatechol; 2-Hydroxy-5-methylquinone; 2,4,5-Trihydroxytoluene; cis,cis-2,4-Dihydroxy-5-methyl-6-oxo-2,4-hexadienoate; 4-Amino-2-nitrotoluene

[Related pathways]
Valine, leucine and isoleucine degradation; Toluene degradation
